AGORA2 Clostridium perfringens NCTC 8239: Vitamin A metabolism
Organism: Clostridium perfringens NCTC 8239
4 reactions and 9 genes.

- Nicotinamide adenine dinucleotide + All-trans-Retinol ⇌ proton + Nicotinamide adenine dinucleotide - reduced + All-trans-Retinal in the cytosol. Retinol Dehydrogenase (All-Trans) (EC 1.1.1.1, 1.1.1.105), encoded by I6G60_RS01060 [WP_003459942.1] or AC7_RS11055 or AC7_RS05180 or yiaY [WP_003455491.1] or I6G60_RS11990 [WP_003455712.1] or WP_003474541.1.
- All-trans-Retinol ⇌ 11-cis-retinol in the cytosol. Retinol Isomerase (11-Cis) (EC 5.2.1.7), encoded by tpiA [WP_003450470.1].
- Palmitoyl-CoA (n-C16:0CoA) + 11-cis-retinol ⇌ 11-Cis-Retinyl-Palmitate + Coenzyme A in the cytosol. Long-Chain-Alcohol O-Fatty-Acyltransferase (EC 2.3.1.75, 2.3.1.76, 2.3.1.135), encoded by AC7_RS07905 or pta [WP_003458455.1].
- Acyl coenzyme A + All-trans-Retinol ⇌ Retinyl Ester + Coenzyme A + proton in the cytosol. Acyl-CoA:retinol O-acyltransferase, encoded by AC7_RS07905 or pta [WP_003458455.1].

Genes: AC7_RS07905, pta, I6G60_RS01060, AC7_RS11055, AC7_RS05180, yiaY, I6G60_RS11990, WP_003474541.1, tpiA